Methane metabolism in Cutibacterium acnes C1
Subsystem of AGORA2 Cutibacterium acnes C1, a genome-scale metabolic model of Cutibacterium acnes C1, version 2.01. It holds 3 reactions and 2 genes.

- alpha,beta-Dihydroxyethyl-ThDP + formaldehyde <=> glycerone + H+ + Thiamine diphosphate in the cytosol. alpha,beta-Dihydroxyethyl-TPP:formaldehyde glycolaldehydetransferase, encoded by WP_041446296.1.
- formaldehyde + D-xylulose 5-phosphate(2-) <=> glycerone + Glyceraldehyde 3-phosphate in the cytosol. D-Xylulose-5-phosphate:formaldehyde glycolaldehydetransferase, encoded by WP_041446296.1.
- 5,10-Methylenetetrahydromethanopterin + NADP+ <=> 5,10-Methenyl-5,6,7,8-tetrahydromethanopterin + NADPH in the cytosol. 5,10-Methylenetetrahydromethanopterin: NADP+ Oxidoreductase, encoded by WP_002525094.1.

Genes: WP_041446296.1, WP_002525094.1